filtered-Reactions.tbl (DriesClose/Validation-PaRMMoSaHN): L-threonine degradation I
Organism: an organism or community that the file does not name
4 reactions and 3 genes.

reaction | equation | compartment | EC | gene rule | PMID
rxn00165_c0: L-serine ammonia-lyase | L-Serine → Pyruvate + NH3 | cytosol | 4.3.1.17, 4.2.1.13 | KMAKEL_00405 | -
rxn00670_c0: propanoyl-CoA:phosphate propanoyltransferase | Phosphate + Propionyl-CoA ⇌ CoA + Propionyl phosphate | cytosol | 2.3.1.222 | KMAKEL_00480 | -
rxn00737_c0: L-threonine ammonia-lyase (2-oxobutanoate-forming) | L-Threonine → NH3 + 2-Oxobutyrate | cytosol | 4.3.1.19, 4.2.1.16 | KMAKEL_00405 | -
rxn02812_c0: ATP:branched-chain-fatty-acid 1-phosphotransferase | H+ + ATP + Isobutyrate ⇌ ADP + 2-Methylpropionyl phosphate | cytosol | 2.7.2.7, 2.7.2.1, 2.7.2.15, 2.7.2.14 | KMAKEL_00475 | -

Genes: KMAKEL_00405, KMAKEL_00480, KMAKEL_00475